SRR9274972.asm1 (Gibbons-Lab/2021_microbiome_course_data): Folate Metabolism
Organism: an organism or community that the file does not name
13 reactions and 13 genes.
The model file names no subsystems; reactions are grouped by the subsystem or pathway that their identifiers have in BiGG, VMH, KEGG or MetaCyc, so a group may be only a fragment of its pathway.

1. Folate reductase, EC 1.5.1.3
   Folate + NADPH + H+ -> 7,8-Dihydrofolate + NADP+  (cytosol)
   Genes: k141_12_246

2. Formate-tetrahydrofolate ligase, EC 6.3.4.3
   ATP + Formate + 5,6,7,8-Tetrahydrofolate -> 10-Formyltetrahydrofolate + ADP + Phosphate  (cytosol)
   Genes: k141_14_61 or k141_28_230 or k141_28_53

3. Methenyltetrahydrofolate cyclohydrolase, EC 1.5.1.15, 3.5.4.9
   H2O + 5,10-Methenyltetrahydrofolate <-> 10-Formyltetrahydrofolate + H+  (cytosol)
   Genes: k141_14_61 or k141_28_230 or k141_28_53

4. Glycine Cleavage System, EC 1.4.4.2, 1.8.1.4, 2.1.2.10
   Glycine + NAD+ + 5,6,7,8-Tetrahydrofolate -> CO2 + 5,10-Methylenetetrahydrofolate + NADH + Ammonium  (cytosol)
   Genes: k141_19_30 or (k141_15_56 and k141_19_30)

5. Methylenetetrahydrofolate dehydrogenase (NADP), EC 1.5.1.5
   5,10-Methylenetetrahydrofolate + NADP+ <-> 5,10-Methenyltetrahydrofolate + NADPH  (cytosol)
   Genes: k141_14_61 or k141_28_230

6. Methenyltetrahydrofolate cyclohydrolase, EC 1.5.1.15, 3.5.4.9
   H2O + 5,10-Methenyltetrahydrofolate -> 10-Formyltetrahydrofolate + H+  (cytosol)
   Genes: k141_14_61

7. Tetrahydrofolate aminomethyltransferase, EC 2.1.2.10
   H2O + 5,10-Methenyltetrahydrofolate -> 5-Formyltetrahydrofolate + H+  (cytosol)
   Genes: k141_15_6

8. 5 formethyltetrahydrofolate cyclo ligase, EC 6.3.3.2
   5-Formyltetrahydrofolate + ATP -> ADP + 5,10-Methenyltetrahydrofolate + Phosphate  (cytosol)
   Genes: k141_29_6 or k141_29_9

9. Methylenetetrahydrofolate dehydrogenase  NAD, EC 1.5.1.15
   5,10-Methylenetetrahydrofolate + NAD+ -> 5,10-Methenyltetrahydrofolate + NADH  (cytosol)
   Genes: k141_14_61

10. 5,10-methylenetetrahydrofolate reductase (NADH), EC 1.5.1.20
   2 H+ + 5,10-Methylenetetrahydrofolate + NADH -> 5-Methyltetrahydrofolate + NAD+  (cytosol)
   Genes: k141_14_150

11. 5 10 methylenetetrahydrofolatereductase  NADPH, EC 1.5.1.20
   2 H+ + 5,10-Methylenetetrahydrofolate + NADPH -> 5-Methyltetrahydrofolate + NADP+  (cytosol)
   Genes: k141_14_150

12. 2-amino-4-hydroxy-6-hydroxymethyldihydropteridine diphosphokinase
   2 Amino 4 hydroxy 6 hydroxymethyl 7 8 dihydropteridine + ATP -> 2 Amino 4 hydroxy 6 hydroxymethyl 7 8 dihydropteridine diphosphate + AMP + H+  (cytosol)
   Genes: k141_12_224 or k141_12_226

13. Dihydropteroate synthase, EC 2.5.1.15
   2 Amino 4 hydroxy 6 hydroxymethyl 7 8 dihydropteridine diphosphate + 4-Aminobenzoate -> Dihydropteroate + Diphosphate  (cytosol)
   Genes: k141_12_225

Genes: k141_12_225, k141_12_246, k141_29_6, k141_29_9, k141_14_61, k141_28_230, k141_28_53, k141_19_30, k141_15_56, k141_12_224, k141_12_226, k141_14_150, k141_15_6